Mitsuokella_SEED_model (itsamit/BovineGut): Glycerophospholipid metabolism
Organism: an organism or community that the file does not name
6 reactions and 6 genes.
The model file names no subsystems; reactions are grouped by the subsystem or pathway that their identifiers have in BiGG, VMH, KEGG or MetaCyc, so a group may be only a fragment of its pathway.

1. ethanolamine ammonia lyase acetaldehyde forming, EC 4.3.1.7
   Aminoethanol => NH3 + Acetaldehyde  (cytosol_0)
   Genes: fig|6666666.1104745.peg.1768

2. sn-Glycerol-3-phosphate:NADP+ 2-oxidoreductase, EC 1.1.1.94
   NADP + Glycerol-3-phosphate <=> NADPH + H+ + Glycerone-phosphate  (cytosol_0)
   Genes: fig|6666666.1104745.peg.66 or fig|6666666.1104745.peg.66

3. sn-Glycerol-3-phosphate:NAD+ 2-oxidoreductase, EC 1.1.1.8, 1.1.1.94
   NAD + Glycerol-3-phosphate <=> NADH + H+ + Glycerone-phosphate  (cytosol_0)
   Genes: fig|6666666.1104745.peg.66 or fig|6666666.1104745.peg.66

4. Acyl-CoA:glycerone-phosphate O-acyltransferase, EC 2.3.1.42
   Glycerone-phosphate + Acyl-CoA <=> CoA + Acylglycerone phosphate  (cytosol_0)
   Genes: fig|6666666.1104745.peg.2593

5. sn-Glycerol-3-phosphate:(acceptor) 2-oxidoreductase, EC 1.1.5.3, 1.1.99.5
   FAD + H+ + Glycerol-3-phosphate <=> Glycerone-phosphate + FADH2  (cytosol_0)
   Genes: fig|6666666.1104745.peg.2671 or fig|6666666.1104745.peg.2670

6. CTP:ethanolamine-phosphate cytidylyltransferase, EC 2.7.7.14
   CTP + Phosphoethanolamine <=> PPi + CDPethanolamine  (cytosol_0)
   Genes: fig|6666666.1104745.peg.1216

Genes: fig|6666666.1104745.peg.1768, fig|6666666.1104745.peg.66, fig|6666666.1104745.peg.1216, fig|6666666.1104745.peg.2593, fig|6666666.1104745.peg.2671, fig|6666666.1104745.peg.2670